A KEGG organism pathway
Organism: Flavobacterium sp. CFS9 (Prokaryotes > Bacteria > Bacteroidota > Flavobacterium)
Projected from a reference pathway through KEGG orthologs, so not all of it need apply to this organism.
Only part of this genome's gene assignments is listed here.

Reactions:
- Glycerol => sn-Glycerol 3-phosphate. ATP + Glycerol <=> ADP + sn-Glycerol 3-phosphate (R00847, EC 2.7.1.30). Catalysed by glycerol kinase: glpK (CFS9_04700).
- D-Glyceraldehyde <=> D-Glycerate. D-Glyceraldehyde + NAD+ + H2O <=> D-Glycerate + NADH + H+ (R01752, EC 1.2.1.3). Catalysed by aldehyde dehydrogenase (NAD+): CFS9_02090.

The pathway described above: Glycerolipid metabolism - Flavobacterium sp. CFS9
KEGG pathway flq00561
Class: Metabolism > Lipid metabolism
